Fatty acid biosynthesis in Levilactobacillus koreensis
Subsystem of KBase model GCF_001050435.1, a genome-scale metabolic model of Levilactobacillus koreensis. It holds 8 reactions and 4 genes.
The model file names no subsystems; reactions are grouped by the subsystem or pathway that their identifiers have in BiGG, VMH, KEGG or MetaCyc, so a group may be only a fragment of its pathway.

1. (3R)-3-Hydroxypalmitoyl-[acyl-carrier-protein]:NADP+ oxidoreductase, EC 1.1.1.100, 2.3.1.85, 2.3.1.86
   NADP + R-3-hydroxypalmitoyl-acyl-carrierprotein- <-> NADPH + 3-oxohexadecanoyl-acp  (cytosol)
   Genes: ABN16_RS08590 and ABN16_RS10450 and ABN16_RS04835 and ABN16_RS07495

2. (3R)-3-Hydroxydodecanoyl-[acyl-carrier-protein]:NADP+ oxidoreductase, EC 1.1.1.100, 2.3.1.85, 2.3.1.86
   NADP + D-3-Hydroxydodecanoyl-[acp] <-> NADPH + 3-oxododecanoyl-acp  (cytosol)
   Genes: ABN16_RS08590 and ABN16_RS10450 and ABN16_RS04835 and ABN16_RS07495

3. (3R)-3-Hydroxydecanoyl-[acyl-carrier-protein]:NADP+ oxidoreductase, EC 1.1.1.100, 2.3.1.85, 2.3.1.86
   NADP + (R)-3-Hydroxydecanoyl-[acyl-carrier protein] <-> NADPH + H+ + 3-oxodecanoyl-acp  (cytosol)
   Genes: ABN16_RS08590 and ABN16_RS10450 and ABN16_RS04835 and ABN16_RS07495

4. (3R)-3-Hydroxyhexanoyl-[acyl-carrier-protein]:NADP+ oxidoreductase, EC 1.1.1.100, 2.3.1.85, 2.3.1.86
   NADP + D-3-Hydroxyhexanoyl-[acp] <-> NADPH + 3-Oxohexanoyl-[acp]  (cytosol)
   Genes: ABN16_RS08590 and ABN16_RS10450 and ABN16_RS04835 and ABN16_RS07495

5. (3R)-3-Hydroxybutanoyl-[acyl-carrier protein]:NADP+ oxidoreductase, EC 1.1.1.100, 2.3.1.85, 2.3.1.86
   NADP + (R)-3-Hydroxybutanoyl-[acyl-carrier protein] <-> NADPH + Acetoacetyl-ACP  (cytosol)
   Genes: ABN16_RS08590 and ABN16_RS10450 and ABN16_RS04835 and ABN16_RS07495

6. FabH, EC 2.3.1.180
   CoA + CO2 + Acetoacetyl-ACP -> Acetyl-CoA + Malonyl-acyl-carrierprotein-  (cytosol)

7. (3R)-3-Hydroxytetradecanoyl-[acyl-carrier-protein]:NADP+ oxidoreductase, EC 1.1.1.100, 2.3.1.85, 2.3.1.86
   NADP + HMA <-> NADPH + 3-oxotetradecanoyl-acp  (cytosol)
   Genes: ABN16_RS08590 and ABN16_RS10450 and ABN16_RS04835 and ABN16_RS07495

8. (3R)-3-Hydroxyoctanoyl-[acyl-carrier-protein]:NADP+ oxidoreductase, EC 1.1.1.100, 2.3.1.85, 2.3.1.86
   NADP + (R)-3-Hydroxyoctanoyl-[acyl-carrier protein] <-> NADPH + H+ + 3-oxooctanoyl-acp  (cytosol)
   Genes: ABN16_RS08590 and ABN16_RS10450 and ABN16_RS04835 and ABN16_RS07495